One subsystem of 488.146 (emmamglass/PATHGENN), a genome-scale metabolic model of Neisseria mucosa: 3 reactions and 2 genes.
The model file names no subsystems; reactions are grouped by the subsystem or pathway that their identifiers have in BiGG, VMH, KEGG or MetaCyc, so a group may be only a fragment of its pathway.
The model names genes by KEGG entries, such as nsi:A6J88_00015. These are probably homologs, not this organism's own genes.

1. (R,R)-Butane-2,3-diol:NAD+ oxidoreductase, EC 1.1.1.4
   BDOH + NAD <=> ACTN + NADH + H+  (cytosol)
   Genes: nsi:A6J88_00015

2. (R)-Acetoin:NAD+ oxidoreductase, EC 1.1.1.303
   (-)-acetoin + NAD <=> DTYL + NADH + H+  (cytosol)
   Genes: nsi:A6J88_00015

3. butanal dehydrogenase, EC 1.2.1.10, 1.2.1.57, 1.2.1.87
   Butanal + NAD + CoA <=> NADH + H+ + Butyryl-CoA  (cytosol)
   Genes: nfv:FAH67_08100

Subsystem: Butanoate metabolism